AGORA2 Pseudomonas aeruginosa NCGM2 S1: Phenylalanine metabolism
Organism: Pseudomonas aeruginosa NCGM2 S1
16 reactions and 25 genes.
Reactions are grouped by the subsystem they have in other AGORA2 strains.

- L-Arogenate + H+ → CO2 + H2O + L-phenylalanine in the cytoplasm. L-Arogenate hydro-lyase (EC 4.2.1.51), encoded by 1089456.3.4586_13_12.peg.
- O2 + L-phenylalanine + 5,6,7,8-tetrahydrobiopterin → 6,7-dihydrobiopterin + H2O + L-tyrosine in the cytoplasm. L-Phenylalanine,tetrahydrobiopterin:oxygen oxidoreductase (EC 1.14.16.1), encoded by 1089456.5.peg.1635.
- 2-Oxoglutarate + L-phenylalanine ⇌ L-glutamate + keto-phenylpyruvate in the cytoplasm. Phenylalanine Transaminase (EC 2.6.1.1, 2.6.1.42, 2.6.1.5, 2.6.1.57, 2.6.1.58, 2.6.1.9), encoded by 1089456.3.1145_20.peg or 1089456.3.347_21.peg or 1089456.3.3525_19.peg or 1089456.3.5311_21.peg or 1089456.3.5347_21.peg or 1089456.3.545_21.peg or 1089456.3.6022_21.peg.
- O2 + keto-phenylpyruvate → 2-Hydroxyphenylacetate + CO2 in the cytoplasm. Phenylpyruvate:Oxygen Oxidoreductase (Hydroxylating, Decarboxylating) (EC 1.13.11.27), encoded by 1089456.5.peg.251 or 1089456.5.peg.1628.
- O2 + L-phenylalanine + 5,6,7,8-tetrahydrobiopterin → 4a-hydroxytetrahydrobiopterin + L-tyrosine in the cytoplasm. L-Phenylalanine, Tetrahydrobiopterin:Oxygen Oxidoreductase (4-Hydroxylating), encoded by 1089456.5.peg.1635.
- D-Erythrose 4-phosphate + H2O + Phosphoenolpyruvate → 2-Dehydro-3-deoxy-D-arabino-heptonate 7-phosphate + phosphate in the cytoplasm. 3-deoxy-D-arabino-heptulosonate 7-phosphate synthetase (EC 4.1.2.15), encoded by (1089456.5.peg.4045 or 1089456.5.peg.2632) and (1089456.5.peg.3943 or 1089456.5.peg.5444).
- 2-Dehydro-3-deoxy-D-arabino-heptonate 7-phosphate → 3-Dehydroquinate + phosphate in the cytoplasm. 3-dehydroquinate synthase (EC 4.2.3.4), encoded by 1089456.5.peg.478.
- 3-Dehydroquinate → 3-Dehydroshikimate + H2O in the cytoplasm. 3-dehydroquinate dehydratase, irreversible (EC 4.2.1.10), encoded by 1089456.5.peg.254 or 1089456.5.peg.684.
- 3-Dehydroshikimate + H+ + NADPH ⇌ NADP+ + Shikimate in the cytoplasm. shikimate dehydrogenase (EC 1.1.1.25), encoded by 1089456.5.peg.24 or 1089456.5.peg.253.
- ATP + Shikimate → ADP + H+ + Shikimate 5-phosphate in the cytoplasm. shikimate kinase (EC 2.7.1.71), encoded by 1089456.3.475_1.peg.
- Phosphoenolpyruvate + Shikimate 5-phosphate ⇌ 5-O-(1-Carboxyvinyl)-3-phosphoshikimate + phosphate in the cytoplasm. 3-phosphoshikimate 1-carboxyvinyltransferase (EC 2.5.1.19), encoded by 1089456.3.4248_23.peg.
- 5-O-(1-Carboxyvinyl)-3-phosphoshikimate → chorismate + phosphate in the cytoplasm. chorismate synthase (EC 4.2.3.5), encoded by 1089456.3.2557.peg.
- chorismate → Prephenate in the cytoplasm. chorismate mutase (EC 5.4.99.5), encoded by 1089456.3.4250_10_13.peg.
- L-Arogenate + Oxaloacetate ⇌ L-aspartate + Prephenate in the cytoplasm. L-arogenate:2-oxoglutarate aminotransferase (EC 2.6.1.57), encoded by 1089456.3.1145_20.peg or 1089456.3.347_21.peg or 1089456.3.3525_19.peg or 1089456.3.5311_21.peg or 1089456.3.5347_21.peg or 1089456.3.545_21.peg or 1089456.3.6022_21.peg.
- H+ + Prephenate → CO2 + H2O + keto-phenylpyruvate in the cytoplasm. prephenate dehydratase (EC 4.2.1.51), encoded by 1089456.3.4250_10_13.peg or 1089456.3.4586_13_12.peg.
- H2O + NAD+ + phenylacetaldehyde → 2 H+ + NADH + phenylacetate in the cytoplasm. Phenylacetaldehyde:NAD+ Oxidoreductase Phenylalanine Metabolism Styrene Degradation (EC 1.2.1.5), encoded by 1089456.5.peg.5259.

Genes: 1089456.3.4586_13_12.peg, 1089456.3.4250_10_13.peg, 1089456.3.2557.peg, 1089456.5.peg.4045, 1089456.5.peg.2632, 1089456.5.peg.3943, 1089456.5.peg.5444, 1089456.5.peg.478, 1089456.5.peg.254, 1089456.5.peg.684, 1089456.3.1145_20.peg, 1089456.3.347_21.peg, 1089456.3.3525_19.peg, 1089456.3.5311_21.peg, 1089456.3.5347_21.peg, 1089456.3.545_21.peg, 1089456.3.6022_21.peg, 1089456.5.peg.1635, 1089456.5.peg.251, 1089456.5.peg.1628, 1089456.3.4248_23.peg, 1089456.5.peg.24, 1089456.5.peg.253, 1089456.3.475_1.peg, 1089456.5.peg.5259